Reactions with no subsystem in Alkaliphilus metalliredigens QYMF (part 3 of 3)
Subsystem of Alkaliphilus_0 (cgj-tang/MAMBO_MCMC_run), a genome-scale metabolic model of Alkaliphilus metalliredigens QYMF. It holds 355 reactions and 278 genes.

reaction | equation | compartment | EC | gene rule | PMID
rxn05429_c0: 12-methyl-tridecanoyl-ACP:malonyl-[acyl-carrier-protein] C-acyltransferase (decarboxylating) | Malonyl-acyl-carrierprotein- + 12-methyl-tridecanoyl-ACP => CO2 + ACP + 14-methyl-3-oxo-pentadecanoyl-ACP | cytosol_0 | 2.3.1.0 | (fig|293826.6.peg.2850) and (fig|293826.6.peg.2855) | -
rxn05430_c0: 14-methyl-3-oxo-pentadecanoyl-ACP:NADP+ oxidoreductase | NADPH + H+ + 14-methyl-3-oxo-pentadecanoyl-ACP <=> NADP + 14-methyl-3-hydroxy-pentadecanoyl-ACP | cytosol_0 | 1.1.1.0 | (fig|293826.6.peg.4765) or (fig|293826.6.peg.2852) | -
rxn10258_c0: isohexadecanoyl-Diacylglycerol kinase | ATP + 1,2-Diisohexadecanoyl-sn-glycerol <=> ADP + 1,2-diisohexadecanoyl-sn-glycerol 3-phosphate | cytosol_0 | 2.7.1.107 | fig|293826.6.peg.3126 | -
rxn10225_c0: isohexadecanoyl-phosphatidate cytidylyltransferase | CTP + 1,2-diisohexadecanoyl-sn-glycerol 3-phosphate <=> PPi + H+ + CDP-1,2-diisohexadecanoylglycerol | cytosol_0 | 2.7.7.41 | fig|293826.6.peg.2779 | -
rxn10231_c0: isohexadecanoyl-CDPdiacylglycerol-serine O-phosphatidyltransferase | L-Serine + CDP-1,2-diisohexadecanoylglycerol => CMP + 2 H+ + Diisohexadecanoylphosphatidylserine | cytosol_0 | 2.7.8.8 | fig|293826.6.peg.3783 | -
rxn10237_c0: isohexadecanoyl-phosphatidylserine decarboxylase | 2 H+ + Diisohexadecanoylphosphatidylserine <=> CO2 + Diisohexadecanoylphosphatidylethanolamine | cytosol_0 | 4.1.1.65 | fig|293826.6.peg.4322 | -
rxn08847_c0: Lysophospholipase L2 (2-acylglycerophosphoglycerol, n-C14:1) | H2O + 2-Acyl-sn-glycero-3-phosphoglycerol tetradec-7-enoyl => H+ + Glycerophosphoglycerol + tetradecenoate | cytosol_0 | 3.1.1.5 | fig|293826.6.peg.481 | -
rxn02131_c0: Sepiapterin aminohydrolase | H2O + H+ + Sepiapterin <=> NH3 + Xanthopterin-B2 | cytosol_0 | 3.5.4.24 | fig|293826.6.peg.4705 | -
rxn02737_c0: UDPglucosamine 4-epimerase | UDP-glucosamine <=> UDP-galactosamine | cytosol_0 | 5.1.3.16 | (fig|293826.6.peg.316) or (fig|293826.6.peg.3548) | -
rxn08025_c0: Arbutin 6-phosphate glucohydrolase | H2O + Arbutin-6P <=> D-glucose-6-phosphate + Quinol | cytosol_0 | 3.2.1.86 | (fig|293826.6.peg.4318) or (fig|293826.6.peg.4307) | -
rxn00558_c0: D glucose 6 phosphate aldose ketose isomerase | D-glucose-6-phosphate <=> D-fructose-6-phosphate | cytosol_0 | 5.3.1.9 | fig|293826.6.peg.1430 | -
rxn00557_c0: ITP:D-fructose-6-phosphate 1-phosphotransferase | ITP + D-fructose-6-phosphate <=> H+ + IDP + D-fructose-1,6-bisphosphate | cytosol_0 | 2.7.1.11 | fig|293826.6.peg.4195 | -
rxn00556_c0: UTP:D-fructose-6-phosphate 1-phosphotransferase | UTP + D-fructose-6-phosphate <=> UDP + H+ + D-fructose-1,6-bisphosphate | cytosol_0 | 2.7.1.11 | fig|293826.6.peg.4195 | -
rxn00554_c0: CTP:D-fructose-6-phosphate 1-phosphotransferase | CTP + D-fructose-6-phosphate <=> H+ + CDP + D-fructose-1,6-bisphosphate | cytosol_0 | 2.7.1.11 | fig|293826.6.peg.4195 | -
rxn00559_c0: D mannose 6 phosphate aldose ketose isomerase | D-mannose-6-phosphate <=> D-fructose-6-phosphate | cytosol_0 | 5.3.1.8 | fig|293826.6.peg.2145 | -
rxn00550_c0: beta D fructose 2 6 bisphosphate 2 phosphohydrolase | H2O + D-Fructose 2,6-bisphosphate <=> Phosphate + 2 H+ + D-fructose-6-phosphate | cytosol_0 | 3.1.3.46 | (fig|293826.6.peg.567) or (fig|293826.6.peg.3719) or (fig|293826.6.peg.1812) or (fig|293826.6.peg.3720) | -
rxn09992_c0: 6 phospho beta glucosidase | H2O + Salicin-6P => D-glucose-6-phosphate + Saligenin | cytosol_0 | - | (fig|293826.6.peg.4307) or (fig|293826.6.peg.4318) | -
rxn09996_c0: teichuronic acid (n=45), unlinked, GalNAc-GlcA repeated | 45 UDPglucuronate + 45 UDP-N-acetyl-D-galactosamine <=> 45 UDP + 45 UMP + teichuronic acid (GlcA + GalNac, 45 repeating unit) | cytosol_0 | - | unknown genes and (fig|293826.6.peg.221) and unknown genes | -
rxn02187_c0: 2-Acetolactate methylmutase | ALCTT <=> 2-Oxo-3-hydroxyisovalerate | cytosol_0 | 5.4.99.3 | fig|293826.6.peg.3506 | -
rxn01754_c0: ATP:erythritol 4-phosphotransferase | ATP + Phycite <=> ADP + D-Erythritol 4-phosphate | cytosol_0 | 2.7.1.27 | fig|293826.6.peg.585 | -
rxn05460_c0: 3-Oxooctodecanoyl-ACP:malonyl-[acyl-carrier-protein] C-acyltransferase (decarboxylating) | hexadecanoyl-acp + Malonyl-acyl-carrierprotein- => CO2 + ACP + 3-Oxooctodecanoyl-ACP | cytosol_0 | 2.3.1.0 | (fig|293826.6.peg.2850) and (fig|293826.6.peg.2855) | -
rxn05461_c0: 3-Hydroxyoctodecanoyl-ACP:NADP+ oxidoreductase | NADPH + H+ + 3-Oxooctodecanoyl-ACP <=> NADP + 3-Hydroxyoctodecanoyl-ACP | cytosol_0 | 1.1.1.0 | (fig|293826.6.peg.4765) or (fig|293826.6.peg.2852) | -
rxn04132_c0: rxn04132 | H2O + 5-Hydroxyisourate => CO2 + H+ + (R)-Allantoin | cytosol_0 | - | unknown gene | -
rxn02576_c0: ATP:viomycin O-phosphotransferase | ATP + Viomycin <=> ADP + H+ + O-Phosphoviomycin | cytosol_0 | 2.7.1.103 | fig|293826.6.peg.3126 | -
rxn10257_c0: anteisopentadecanoyl-Diacylglycerol kinase | ATP + 1,2-Dianteisopentadecanoyl-sn-glycerol <=> ADP + 1,2-dianteisopentadecanoyl-sn-glycerol 3-phosphate | cytosol_0 | 2.7.1.107 | fig|293826.6.peg.3126 | -
rxn10224_c0: anteisopentadecanoyl-phosphatidate cytidylyltransferase | CTP + 1,2-dianteisopentadecanoyl-sn-glycerol 3-phosphate <=> PPi + H+ + CDP-1,2-dianteisopentadecanoylglycerol | cytosol_0 | 2.7.7.41 | fig|293826.6.peg.2779 | -
rxn10230_c0: anteisopentadecanoyl-CDPdiacylglycerol-serine O-phosphatidyltransferase | L-Serine + CDP-1,2-dianteisopentadecanoylglycerol => CMP + 2 H+ + Dianteisopentadecanoylphosphatidylserine | cytosol_0 | 2.7.8.8 | fig|293826.6.peg.3783 | -
rxn10236_c0: anteisopentadecanoyl-phosphatidylserine decarboxylase | 2 H+ + Dianteisopentadecanoylphosphatidylserine <=> CO2 + Dianteisopentadecanoylphosphatidylethanolamine | cytosol_0 | 4.1.1.65 | fig|293826.6.peg.4322 | -
rxn08840_c0: Lysophospholipase L2 (2-acylglycerophosphoethanolamine, n-C14:1) | H2O + 2-Acyl-sn-glycero-3-phosphoethanolamine tetradec-7-enoyl => H+ + Glycerophosphoethanolamine + tetradecenoate | cytosol_0 | 3.1.1.5 | fig|293826.6.peg.481 | -
rxn00427_c0: methanol hydrogen peroxide oxidoreductase | H2O2 + Methanol <=> 2 H2O + Formaldehyde | cytosol_0 | 1.11.1.21, 1.11.1.6, 1.11.1.7 | ((fig|293826.6.peg.1640) or (fig|293826.6.peg.4051) or (fig|293826.6.peg.535)) or ((fig|293826.6.peg.4051) or (fig|293826.6.peg.1640)) | -
rxn03618_c0: formaldehyde:NAD+ oxidoreductase (mycothiol-formylating) | NAD + Formaldehyde + Mycothiol <=> NADH + H+ + S-Formylmycothiol | cytosol_0 | 1.2.1.-, 1.2.1.66 | fig|293826.6.peg.3295 | -
rxn00905_c0: 2 dehydropantoate formaldehyde lyase 3 methyl 2 oxobutanoate forming | 2-Dehydropantoate <=> Formaldehyde + 3-Methyl-2-oxobutanoate | cytosol_0 | 2.1.2.11, 4.1.2.12 | fig|293826.6.peg.964 | -
rxn06197_c0: ATP:protein-L-histidine N(pi)-phosphotransferase | ATP + Protein histidine <=> ADP + H+ + Protein N-pros-phosphohistidine | cytosol_0 | 2.7.13.1 | fig|293826.6.peg.2860 | -
rxn06750_c0: rxn06750 | CMP-N-acetylneuraminate + GM2 <=> CMP + H+ + GD2 | cytosol_0 | 2.4.99.8 | fig|293826.6.peg.2603 | -
rxn11599_c0: rxn11599 | H+ + Benzylpenicilloic acid <=> H2O + Penicillin G | cytosol_0 | 3.5.2.6 | (fig|293826.6.peg.2153) or (fig|293826.6.peg.1483) | -
rxn03892_c0: PPTT | Isopentenyldiphosphate + pendp => PPi + H+ + all-trans-Hexaprenyl diphosphate | cytosol_0 | 2.5.1.-, 2.5.1.33 | (fig|293826.6.peg.4460) or (fig|293826.6.peg.2380) | -
rxn03891_c0: trans-hexaprenyltranstransferase | Isopentenyldiphosphate + all-trans-Hexaprenyl diphosphate => PPi + H+ + all-trans-Heptaprenyl diphosphate | cytosol_0 | 2.5.1.-, 2.5.1.30 | ((fig|293826.6.peg.4460) or (fig|293826.6.peg.2380)) and unknown gene | -
rxn12008_c0: rxn12008 | Isopentenyldiphosphate + all-trans-Heptaprenyl diphosphate => PPi + H+ + Farnesylfarnesylgeraniol | cytosol_0 | 2.5.1.- | unknown gene | -
rxn06870_c0: [Protein]-L-serine epimerase | Protein serine <=> [Protein]-D-serine | cytosol_0 | 5.1.1.16 | fig|293826.6.peg.1431 | -
rxn03236_c0: 4a-hydroxytetrahydrobiopterin hydro-lyase | 4a-Hydroxytetrahydrobiopterin <=> H2O + Dihydrobiopterin | cytosol_0 | 4.2.1.96 | fig|293826.6.peg.4390 | -
rxn02362_c0: cyclic 2,3-diphosphoglycerate synthase | ATP + DPG <=> ADP + Phosphate + H+ + cDPG | cytosol_0 | 4.6.1.- | fig|293826.6.peg.4638 | -
rxn06728_c0: CMP N acetylneuraminate alpha N acetylneuraminyl 2 3 beta D galactoside alpha 2 8 N acetylneuraminyltransferase | CMP-N-acetylneuraminate + alpha-N-Acetylneuraminyl-2,3-beta-D-galactosyl-R <=> CMP + H+ + alpha-N-Acetylneuraminyl-2,8-alpha-N-acetylneuraminyl-2,3-beta-D- galactosyl-R | cytosol_0 | 2.4.99.8 | fig|293826.6.peg.2603 | -
rxn08808_c0: Lysophospholipase L1 (2-acylglycerophosphoethanolamine, n-C18:0) (periplasm) | H2O + H+ + L-2-Lysophosphatidylethanolamine => Glycerophosphoethanolamine + ocdca | cytosol_0 | 3.1.1.5 | fig|293826.6.peg.481 | -
rxn02391_c0: Lysolecithin 2,3-acylmutase | 3-Lysolecithin <=> 2-Lysolecithin | cytosol_0 | 5.4.1.1 | fig|293826.6.peg.4427 | -
rxn01241_c0: Dihydrolipoamide:NAD+ oxidoreductase | NAD + Dihydrolipoamide <=> NADH + H+ + Lipoamide | cytosol_0 | 1.8.1.4 | (fig|293826.6.peg.2106) or (fig|293826.6.peg.1303) | -
rxn08819_c0: Lysophospholipase L2 (2-acylglycerophosphotidate, n-C14:1) | H2O + 2-tetradec-7-enoyl-sn-glycerol 3-phosphate => 2 H+ + Glycerol-3-phosphate + tetradecenoate | cytosol_0 | 3.1.1.5 | fig|293826.6.peg.481 | -
rxn14300_c0: acyl-CoA:pseudotropine O-acyltransferase | Pseudotropine + Acyl-CoA <=> CoA + H+ + O-Acylpseudotropine | cytosol_0 | 2.3.1.186 | (fig|293826.6.peg.4435) or (fig|293826.6.peg.1805) | -
rxn08294_c0: diacylglycerol kinase (n-C12:0) | ATP + 1,2-Diacyl-sn-glycerol didodecanoyl <=> ADP + 1,2-didodecanoyl-sn-glycerol 3-phosphate | cytosol_0 | 2.7.1.107 | fig|293826.6.peg.3126 | -
rxn08306_c0: CDP-diacylglycerol synthetase (n-C12:0) | CTP + 1,2-didodecanoyl-sn-glycerol 3-phosphate <=> PPi + H+ + CDP-1,2-didodecanoylglycerol | cytosol_0 | 2.7.7.41 | fig|293826.6.peg.2779 | -
rxn09205_c0: Phosphatidylserine syntase (n-C12:0) | L-Serine + CDP-1,2-didodecanoylglycerol => CMP + 2 H+ + phosphatidylserine didodecanoyl | cytosol_0 | 2.7.8.8 | fig|293826.6.peg.3783 | -
rxn09197_c0: Phosphatidylserine decarboxylase (n-C12:0) | 2 H+ + phosphatidylserine didodecanoyl <=> CO2 + phosphatidylethanolamine didodecanoyl | cytosol_0 | 4.1.1.65 | fig|293826.6.peg.4322 | -
rxn00794_c0: Biotin-amide amidohydrolase | H2O + Biotin amide <=> NH3 + BIOT | cytosol_0 | 3.5.1.12 | (fig|293826.6.peg.39) or (fig|293826.6.peg.692) | -
rxn00608_c0: 6 phospho beta D glucosyl 1 4 D glucose 6 phosphoglucohydrolase | H2O + cellobiose 6-phoshate => D-Glucose + D-glucose-6-phosphate | cytosol_0 | 3.2.1.86 | ((fig|293826.6.peg.4318) or (fig|293826.6.peg.4307)) or ((fig|293826.6.peg.4318) or (fig|293826.6.peg.4307)) | -
rxn00013_c0: D-Glucose-1-phosphate:D-glucose-1-phosphate 6-phosphotransferase | 2 H+ + 2 Glucose-1-phosphate <=> D-Glucose + D-glucose-1,6-biphosphate | cytosol_0 | 2.7.1.41 | (fig|293826.6.peg.1311) or (fig|293826.6.peg.929) | -
rxn00223_c0: D glucose aldose ketose isomerase | D-Glucose <=> D-Fructose | cytosol_0 | 5.3.1.5 | (fig|293826.6.peg.3910) or (fig|293826.6.peg.1430) | -
rxn08129_c0: Amylomaltase (maltohexaose) | Maltose + Maltohexaose <=> D-Glucose + Maltoheptaose | cytosol_0 | 2.4.1.25 | fig|293826.6.peg.1755 | -
rxn08943_c0: Maltodextrin phosphorylase (maltoheptaose) | Phosphate + Maltoheptaose <=> Glucose-1-phosphate + Maltohexaose | cytosol_0 | - | fig|293826.6.peg.1756 | -
rxn08941_c0: Maltodextrin phosphorylase (maltopentaose) | Phosphate + Maltopentaose <=> Glucose-1-phosphate + Maltotetraose | cytosol_0 | - | fig|293826.6.peg.1756 | -
rxn05740_c0: 1 4 alpha glucan branching enzyme | Phosphate + Glycogen <=> Glucose-1-phosphate + glycogen(n-1) | cytosol_0 | - | (fig|293826.6.peg.1756) or (fig|293826.6.peg.3045) | -
rxn08942_c0: Maltodextrin phosphorylase (maltohexaose) | Phosphate + Maltohexaose <=> Glucose-1-phosphate + Maltopentaose | cytosol_0 | - | fig|293826.6.peg.1756 | -
rxn08615_c0: glycogen synthase (ADPGlc) | ADPglucose + glycogen(n-1) <=> ADP + Glycogen | cytosol_0 | 2.4.1.21 | fig|293826.6.peg.3046 | -
rxn03409_c0: Undecaprenyl-diphospho-N-acetylmuramoyl-(N-acetylglucosamine)- | ATP + NH3 + Undecaprenyl-diphospho-N-acetylmuramoyl--N-acetylglucosamine-L-ala-D-glu-meso-2-6-diaminopimeloyl-D-ala-D-ala => ADP + Phosphate + H+ + Undecaprenyl-diphospho-N-acetylmuramoyl-(N-acetylglucosamine)-L-alanyl-D-glutaminyl-meso-2,6-diaminopimeloyl-D-alanyl-D-alanine | cytosol_0 | 6.3.1.2 | (fig|293826.6.peg.3490) or (fig|293826.6.peg.1352) | -
rxn10052_c0: adenylate kinase (Inorganic triphosphate) | AMP + Triphosphate <=> ADP + PPi | cytosol_0 | - | fig|293826.6.peg.4589 | -
rxn04133_c0: rxn04133 | H2O + 5-Hydroxyisourate => CO2 + H+ + Allantoin | cytosol_0 | - | unknown gene | -
rxn01748_c0: Allantoin amidohydrolase | H2O + Allantoin <=> Allantoate | cytosol_0 | 3.5.2.5 | fig|293826.6.peg.4717 | -
rxn01819_c0: Nomega Nomega dimethyl L arginine dimethylamidohydrolase | H2O + NG,NG-Dimethyl-L-arginine => Citrulline + (CH3)2NH | cytosol_0 | 3.5.3.18 | fig|293826.6.peg.1550 | -
rxn00231_c0: Acetamide amidohydrolase | H2O + Acetamide => NH3 + Acetate | cytosol_0 | 3.5.1.4 | (fig|293826.6.peg.723) or (fig|293826.6.peg.3297) | -
rxn05421_c0: 8-methyl-nonanoyl-ACP:malonyl-[acyl-carrier-protein] C-acyltransferase (decarboxylating) | Malonyl-acyl-carrierprotein- + 8-methyl-nonanoyl-ACP => CO2 + ACP + 10-methyl-3-oxo-undecanoyl-ACP | cytosol_0 | 2.3.1.0 | (fig|293826.6.peg.2855) and (fig|293826.6.peg.2850) | -
rxn05422_c0: 10-methyl-3-oxo-undecanoyl-ACP:NADP+ oxidoreductase | NADPH + H+ + 10-methyl-3-oxo-undecanoyl-ACP <=> NADP + 10-methyl-3-hydroxy-undecanoyl-ACP | cytosol_0 | 1.1.1.0 | (fig|293826.6.peg.4765) or (fig|293826.6.peg.2852) | -
rxn00950_c0: Cystathionine L-homocysteine-lyase (deaminating) | H2O + Cystathionine => NH3 + Pyruvate + Homocysteine | cytosol_0 | 4.4.1.8 | fig|293826.6.peg.3817 | -
rxn10255_c0: isotetradecanoyl-Diacylglycerol kinase | ATP + 1,2-Diisotetradecanoyl-sn-glycerol <=> ADP + 1,2-diisotetradecanoyl-sn-glycerol 3-phosphate | cytosol_0 | 2.7.1.107 | fig|293826.6.peg.3126 | -
rxn10222_c0: isotetradecanoyl-phosphatidate cytidylyltransferase | CTP + 1,2-diisotetradecanoyl-sn-glycerol 3-phosphate <=> PPi + H+ + CDP-1,2-diisotetradecanoylglycerol | cytosol_0 | 2.7.7.41 | fig|293826.6.peg.2779 | -
rxn10228_c0: isotetradecanoyl-CDPdiacylglycerol-serine O-phosphatidyltransferase | L-Serine + CDP-1,2-diisotetradecanoylglycerol => CMP + 2 H+ + Diisotetradecanoylphosphatidylserine | cytosol_0 | 2.7.8.8 | fig|293826.6.peg.3783 | -
rxn10234_c0: isotetradecanoyl-phosphatidylserine decarboxylase | 2 H+ + Diisotetradecanoylphosphatidylserine <=> CO2 + Diisotetradecanoylphosphatidylethanolamine | cytosol_0 | 4.1.1.65 | fig|293826.6.peg.4322 | -
rxn06759_c0: rxn06759 | CMP-N-acetylneuraminate + GM1 <=> CMP + H+ + GD1b | cytosol_0 | 2.4.99.8 | fig|293826.6.peg.2603 | -
rxn06517_c0: S-Alkyl-L-cysteine S-oxide alkyl-sulfenate-lyase | S-Alkyl-L-cysteine S-oxide <=> Dehydroalanine + Alkyl sulfenate | cytosol_0 | 4.4.1.4 | fig|293826.6.peg.3817 | -
rxn08295_c0: diacylglycerol kinase (n-C14:0) | ATP + 1,2-Diacyl-sn-glycerol ditetradecanoyl <=> ADP + 1,2-ditetradecanoyl-sn-glycerol 3-phosphate | cytosol_0 | 2.7.1.107 | fig|293826.6.peg.3126 | -
rxn08307_c0: CDP-diacylglycerol synthetase (n-C14:0) | CTP + 1,2-ditetradecanoyl-sn-glycerol 3-phosphate <=> PPi + H+ + CDP-1,2-ditetradecanoylglycerol | cytosol_0 | 2.7.7.41 | fig|293826.6.peg.2779 | -
rxn09206_c0: Phosphatidylserine syntase (n-C14:0) | L-Serine + CDP-1,2-ditetradecanoylglycerol => CMP + 2 H+ + phosphatidylserine ditetradecanoyl | cytosol_0 | 2.7.8.8 | fig|293826.6.peg.3783 | -
rxn09198_c0: Phosphatidylserine decarboxylase (n-C14:0) | 2 H+ + phosphatidylserine ditetradecanoyl <=> CO2 + phosphatidylethanolamine ditetradecanoyl | cytosol_0 | 4.1.1.65 | fig|293826.6.peg.4322 | -
rxn05425_c0: 10-methyl-undecanoyl-ACP:malonyl-[acyl-carrier-protein] C-acyltransferase (decarboxylating) | Malonyl-acyl-carrierprotein- + 10-methyl-undecanoyl-ACP => CO2 + ACP + 12-methyl-3-oxo-tridecanoyl-ACP | cytosol_0 | 2.3.1.0 | (fig|293826.6.peg.2850) and (fig|293826.6.peg.2855) | -
rxn05426_c0: 12-methyl-3-oxo-tridecanoyl-ACP:NADP+ oxidoreductase | NADPH + H+ + 12-methyl-3-oxo-tridecanoyl-ACP <=> NADP + 12-methyl-3-hydroxy-tridecanoyl-ACP | cytosol_0 | 1.1.1.0 | (fig|293826.6.peg.4765) or (fig|293826.6.peg.2852) | -
rxn11663_c0: 4-(phosphonooxy)threonine:NAD oxidoreductase | NAD + 4-(Phosphonooxy)-threonine <=> NADH + CO2 + 3-Amino-2-oxopropyl phosphate | cytosol_0 | 1.1.1.262 | fig|293826.6.peg.241 | -
rxn08298_c0: diacylglycerol kinase (n-C16:1) | ATP + 1,2-Diacyl-sn-glycerol dihexadec-9-enoyl <=> ADP + 1,2-dihexadec-9-enoyl-sn-glycerol 3-phosphate | cytosol_0 | 2.7.1.107 | fig|293826.6.peg.3126 | -
rxn08310_c0: CDP-diacylglycerol synthetase (n-C16:1) | CTP + 1,2-dihexadec-9-enoyl-sn-glycerol 3-phosphate <=> PPi + H+ + CDP-1,2-dihexadec-9-enoylglycerol | cytosol_0 | 2.7.7.41 | fig|293826.6.peg.2779 | -
rxn09209_c0: Phosphatidylserine syntase (n-C16:1) | L-Serine + CDP-1,2-dihexadec-9-enoylglycerol => CMP + 2 H+ + phosphatidylserine dihexadec-9-enoyl | cytosol_0 | 2.7.8.8 | fig|293826.6.peg.3783 | -
rxn09201_c0: Phosphatidylserine decarboxylase (n-C16:1) | 2 H+ + phosphatidylserine dihexadec-9-enoyl <=> CO2 + phosphatidylethanolamine dihexadec-9enoyl | cytosol_0 | 4.1.1.65 | fig|293826.6.peg.4322 | -
rxn10283_c0: isoheptadecanoyl-UDP-glucosyltransferase (monoglucosyl) | UDP-glucose + 1,2-Diisoheptadecanoyl-sn-glycerol => UDP + Monoglucosyl-1,2 diisoheptadecanoylglycerol | cytosol_0 | - | unknown gene | -
rxn10274_c0: isoheptadecanoyl-UDP-glucosyltransferase (diglucosyl) | UDP-glucose + Monoglucosyl-1,2 diisoheptadecanoylglycerol => UDP + Diglucosyl-1,2 diisoheptadecanoylglycerol | cytosol_0 | - | unknown gene | -
rxn10292_c0: isoheptadecanoyl-lipoteichoic acid synthesis (n=24), linked, unsubstituted | 24 CDPglycerol + Diglucosyl-1,2 diisoheptadecanoylglycerol => 24 CMP + 24 H+ + Isoheptadecanoyllipoteichoic acid (n=24), linked, unsubstituted | cytosol_0 | 2.7.8.12 | unknown gene | -
rxn10301_c0: isoheptadecanoyl-lipoteichoic acid synthesis (n=24), linked, glucose substituted | 24 UDP-glucose + Isoheptadecanoyllipoteichoic acid (n=24), linked, unsubstituted => 24 UDP + Isoheptadecanoyllipoteichoic acid (n=24), linked, glucose substituted | cytosol_0 | 2.4.1.52 | unknown gene | -
rxn10319_c0: isoheptadecanoyl-lipoteichoic acid synthesis (n=24), unlinked, D-alanine substituted | 24 ATP + 24 D-Alanine + Isoheptadecanoyllipoteichoic acid (n=24), linked, unsubstituted => 24 PPi + 24 AMP + 48 H+ + Isoheptadecanoyllipoteichoic acid (n=24), linked, D-alanine substituted | cytosol_0 | - | unknown gene | -
rxn10310_c0: isoheptadecanoyl-lipoteichoic acid synthesis (n=24), linked, N-acetylglucosamine substituted | 24 UDP-N-acetylglucosamine + Isoheptadecanoyllipoteichoic acid (n=24), linked, unsubstituted => 24 UDP + Isoheptadecanoyllipoteichoic acid (n=24), linked, N-acetyl-D-glucosamine | cytosol_0 | 2.7.8.- | unknown gene | -
rxn00137_c0: Adenosine 3 5 bisphosphate 3 phosphohydrolase | H2O + Adenosine 3-5-bisphosphate => Phosphate + AMP | cytosol_0 | 3.1.3.7 | unknown gene | -
rxn10284_c0: anteisoheptadecanoyl-UDP-glucosyltransferase (monoglucosyl) | UDP-glucose + 1,2-Dianteisoheptadecanoyl-sn-glycerol => UDP + Monoglucosyl-1,2 dianteisoheptadecanoylglycerol | cytosol_0 | - | unknown gene | -
rxn10275_c0: anteisoheptadecanoyl-UDP-glucosyltransferase (diglucosyl) | UDP-glucose + Monoglucosyl-1,2 dianteisoheptadecanoylglycerol => UDP + Diglucosyl-1,2 dianteisoheptadecanoylglycerol | cytosol_0 | - | unknown gene | -
rxn10293_c0: anteisoheptadecanoyl-lipoteichoic acid synthesis (n=24), linked, unsubstituted | 24 CDPglycerol + Diglucosyl-1,2 dianteisoheptadecanoylglycerol => 24 CMP + 24 H+ + Anteisoheptadecanoyllipoteichoic acid (n=24), linked, unsubstituted | cytosol_0 | 2.7.8.12 | unknown gene | -
rxn10320_c0: anteisoheptadecanoyl-lipoteichoic acid synthesis (n=24), unlinked, D-alanine substituted | 24 ATP + 24 D-Alanine + Anteisoheptadecanoyllipoteichoic acid (n=24), linked, unsubstituted => 24 PPi + 24 AMP + 48 H+ + Anteisoheptadecanoyllipoteichoic acid (n=24), linked, D-alanine substituted | cytosol_0 | - | unknown gene | -
rxn10302_c0: anteisoheptadecanoyl-lipoteichoic acid synthesis (n=24), linked, glucose substituted | 24 UDP-glucose + Anteisoheptadecanoyllipoteichoic acid (n=24), linked, unsubstituted => 24 UDP + Anteisoheptadecanoyllipoteichoic acid (n=24), linked, glucose substituted | cytosol_0 | 2.4.1.52 | unknown gene | -
rxn10311_c0: anteisoheptadecanoyl-lipoteichoic acid synthesis (n=24), linked, N-acetylglucosamine substituted | 24 UDP-N-acetylglucosamine + Anteisoheptadecanoyllipoteichoic acid (n=24), linked, unsubstituted => 24 UDP + Anteisoheptadecanoyllipoteichoic acid (n=24), linked, N-acetyl-D-glucosamine | cytosol_0 | 2.7.8.- | unknown gene | -
rxn10197_c0: TECA4S | H2O + 30 UDP-glucose + 30 UDP-N-acetyl-D-galactosamine => 30 UDP + 30 H+ + 30 UMP + tcam | cytosol_0 | - | unknown gene | -
rxn12225_c0: 2-octaprenylphenol hydroxylase | O2 + 2 2-Octaprenylphenol => 2 2-Octaprenyl-6-hydroxyphenol | cytosol_0 | - | unknown gene | -
rxn10192_c0: CDP-glycerol:poly(glycerophosphate) glycerophosphotransferase | 45 CDPglycerol + N-Acetyl-beta-D-mannosaminyl-1,4-N-acetyl-D- glucosaminyldiphosphoundecaprenol => 45 CMP + 45 H+ + Prenol-45n teichoic acid | cytosol_0 | 2.7.8.12 | unknown gene | -
rxn10191_c0: D-alanine-poly(phosphoribitol) ligase | 45 ATP + 45 D-Alanine + Prenol-45n teichoic acid => 45 PPi + 45 AMP + 90 H+ + Prenol-45n teichoic acid-alanine substituted | cytosol_0 | 6.1.1.13 | unknown gene | -
rxn10193_c0: Poly(glycerol-phosphate) alpha-glucosyltransferase | 45 UDP-glucose + Prenol-45n teichoic acid => 45 UDP + Prenol-45n teichoic acid-glucose substituted | cytosol_0 | 2.4.1.52 | unknown gene | -
rxn12224_c0: 2-octaprenyl-6-methoxyphenol hydroxylase | O2 + 2-Octaprenyl-6-methoxyphenol => H2O + 2-Octaprenyl-6-methoxy-1,4-benzoquinone | cytosol_0 | - | unknown gene | -
rxn10282_c0: stearoyl-UDP-glucosyltransferase (monoglucosyl) | UDP-glucose + 1,2-Diacyl-sn-glycerol dioctadecanoyl => UDP + Monoglucosyl-1,2 distearoylglycerol | cytosol_0 | - | unknown gene | -
rxn10273_c0: stearoyl-UDP-glucosyltransferase (diglucosyl) | UDP-glucose + Monoglucosyl-1,2 distearoylglycerol => UDP + Diglucosyl-1,2 distearoylglycerol | cytosol_0 | - | unknown gene | -
rxn10291_c0: stearoyl-lipoteichoic acid synthesis (n=24), linked, unsubstituted | 24 CDPglycerol + Diglucosyl-1,2 distearoylglycerol => 24 CMP + 24 H+ + Stearoyllipoteichoic acid (n=24), linked, unsubstituted | cytosol_0 | 2.7.8.12 | unknown gene | -
rxn10318_c0: stearoyl-lipoteichoic acid synthesis (n=24), unlinked, D-alanine substituted | 24 ATP + 24 D-Alanine + Stearoyllipoteichoic acid (n=24), linked, unsubstituted => 24 PPi + 24 AMP + 48 H+ + Stearoyllipoteichoic acid (n=24), linked, D-alanine substituted | cytosol_0 | - | unknown gene | -
rxn10300_c0: stearoyl-lipoteichoic acid synthesis (n=24), linked, glucose substituted | 24 UDP-glucose + Stearoyllipoteichoic acid (n=24), linked, unsubstituted => 24 UDP + Stearoyllipoteichoic acid (n=24), linked, glucose substituted | cytosol_0 | 2.4.1.52 | unknown gene | -
rxn10309_c0: stearoyl-lipoteichoic acid synthesis (n=24), linked, N-acetylglucosamine substituted | 24 UDP-N-acetylglucosamine + Stearoyllipoteichoic acid (n=24), linked, unsubstituted => 24 UDP + Stearoyllipoteichoic acid (n=24), linked, N-acetyl-D-glucosamine | cytosol_0 | 2.7.8.- | unknown gene | -
rxn08180_c0: Biotin synthase | S-Adenosyl-L-methionine + S + Dethiobiotin => L-Methionine + H+ + BIOT + 5'-Deoxyadenosine | cytosol_0 | 2.8.1.6 | fig|293826.6.peg.3338 | -
rxn05733_c0: O3 acetyl L serine thiosulfate 2 amino 2 carboxyethyltransferase reducing L cysteine forming | H2S2O3 + O-Acetyl-L-serine + trdrd => Acetate + H+ + Sulfite + L-Cysteine + trdox | cytosol_0 | 2.5.1.47, 2.5.1.49 | (fig|293826.6.peg.58) or (fig|293826.6.peg.2324) or (fig|293826.6.peg.4233) | -
rxn07438_c0: peptide-methionine:thioredoxin-disulfide S-oxidoreductase | H2O + trdox + Peptide-L-methionine <=> trdrd + Peptide-L-methionine (R)-S-oxide | cytosol_0 | 1.8.4.12 | fig|293826.6.peg.3488 | -
rxn09296_c0: hydrogen peroxide reductase (thioredoxin) | H2O2 + trdrd => 2 H2O + trdox | cytosol_0 | 1.11.1.- | (fig|293826.6.peg.4656) or (fig|293826.6.peg.3703) | -
rxn06672_c0: biotin-carboxyl-carrier-protein:carbon-dioxide ligase (ADP-forming) | ATP + H2CO3 + Holo-[carboxylase] <=> ADP + Phosphate + H+ + Carboxybiotin-carboxyl-carrier protein | cytosol_0 | 6.3.4.14 | (fig|293826.6.peg.4668) and unknown genes | -
rxn06673_c0: Acetyl-CoA:carbon-dioxide ligase (ADP-forming) | Acetyl-CoA + Carboxybiotin-carboxyl-carrier protein => Malonyl-CoA + Holo-[carboxylase] | cytosol_0 | 6.4.1.2 | ((fig|293826.6.peg.4672) or (fig|293826.6.peg.3316)) and ((fig|293826.6.peg.4672) or (fig|293826.6.peg.3316)) | -
rxn08971_c0: NADH dehydrogenase (menaquinone-8 & 0 protons) | NADH + H+ + Menaquinone 8 => NAD + Menaquinol 8 | cytosol_0 | 1.6.5.3 | fig|293826.6.peg.215 | -
rxn08527_c0: fumarate reductase | Fumarate + Menaquinol 8 <=> Succinate + Menaquinone 8 | cytosol_0 | 1.3.99.1 | unknown genes and ((fig|293826.6.peg.3977) or (fig|293826.6.peg.3994) or (fig|293826.6.peg.1620) or (fig|293826.6.peg.3104) or (fig|293826.6.peg.3097) or (fig|293826.6.peg.795) or (fig|293826.6.peg.343) or (fig|293826.6.peg.3566) or (fig|293826.6.peg.1450) or (fig|293826.6.peg.501)) | -
rxn08528_c0: fumarate reductase | Fumarate + 2-Demethylmenaquinol 8 <=> Succinate + 2-Demethylmenaquinone 8 | cytosol_0 | 1.3.99.1 | unknown genes and ((fig|293826.6.peg.343) or (fig|293826.6.peg.795) or (fig|293826.6.peg.501) or (fig|293826.6.peg.3566) or (fig|293826.6.peg.1450) or (fig|293826.6.peg.3977) or (fig|293826.6.peg.1620) or (fig|293826.6.peg.3104) or (fig|293826.6.peg.3097) or (fig|293826.6.peg.3994)) and unknown gene | -
rxn08976_c0: quinone reductase | NADH + H+ + 2-Demethylmenaquinone 8 => NAD + 2-Demethylmenaquinol 8 | cytosol_0 | 1.6.5.2, 1.6.5.3 | fig|293826.6.peg.215 | -
rxn10094_c0: S-adenosylmethione:2-demethylmenaquinone methyltransferase | S-Adenosyl-L-methionine + 2-Demethylmenaquinone 8 => S-Adenosyl-homocysteine + H+ + Menaquinone 8 | cytosol_0 | - | unknown gene | -
rxn13661_c0: S-adenosylmethione:2-demthylmenaquinone methyltransferase (menaquinone 7) | S-Adenosyl-homocysteine + H+ + Menaquinone 7 => S-Adenosyl-L-methionine + 2dmmq7 | cytosol_0 | - | unknown gene | -
rxn05267_c0: 1 4 dihydroxy 2 naphthoate octaprenyltransferase | NADH + CO2 + PPi + H+ + 2dmmq7 => NAD + 1-4-Dihydroxy-2-naphthoate + all-trans-Heptaprenyl diphosphate | cytosol_0 | - | unknown gene | -
rxn08793_c0: L-Lactate dehydrogenase (menaquinone) | L-Lactate + Menaquinone 8 => Pyruvate + Menaquinol 8 | cytosol_0 | 1.1.2.3 | fig|293826.6.peg.1747 | -